E_rectale_ATCC33656 (cumbof/muODE): di-trans,poly-cis-undecaprenyl phosphate biosynthesis
Organism: an organism or community that the file does not name
10 reactions and 2 genes.

1. (2E,6E)-farnesyl-diphosphate:isopentenyl-diphosphate cistransferase (adding 8 isopentenyl units), EC 2.5.1.31
   7 Isopentenyldiphosphate + trans,trans,cis-Geranylgeranyl diphosphate → 7 PPi + 7 H+ + Bactoprenyl diphosphate  (cytosol)
   Genes: NC_012781_1_1549

2. Undecaprenyl-diphosphate phosphohydrolase, EC 3.6.1.27
   H2O + Bactoprenyl diphosphate → Phosphate + 2 H+ + Undecaprenylphosphate  (cytosol)
   Genes: NC_012781_1_1628

3. Undecaprenyl diphosphate synthase, EC 2.5.1.31
   8 Isopentenyldiphosphate + Farnesyldiphosphate → 8 PPi + 8 H+ + Bactoprenyl diphosphate  (cytosol)
   Genes: NC_012781_1_1549

4. trans,trans,cis-geranylgeranyl-diphosphate:isopentenyl-diphosphate, EC 2.5.1.31
   H+ + Isopentenyldiphosphate + trans,trans,cis-Geranylgeranyl diphosphate → PPi + ditrans,dicis-Pentaprenyl diphosphate  (cytosol)
   Genes: NC_012781_1_1549

5. ditrans,dicis-pentaprenyl-diphosphate:isopentenyl-diphosphate, EC 2.5.1.31
   Isopentenyldiphosphate + ditrans,dicis-Pentaprenyl diphosphate → PPi + H+ + ditrans,tricis-Hexaprenyl diphosphate  (cytosol)
   Genes: NC_012781_1_1549

6. ditrans,tricis-hexaprenyl-diphosphate:isopentenyl-diphosphate, EC 2.5.1.31
   Isopentenyldiphosphate + ditrans,tricis-Hexaprenyl diphosphate → PPi + H+ + ditrans,tetracis-Heptaprenyl diphosphate  (cytosol)
   Genes: NC_012781_1_1549

7. ditrans,tetracis-heptaprenyl-diphosphate:isopentenyl-diphosphate, EC 2.5.1.31
   Isopentenyldiphosphate + ditrans,tetracis-Heptaprenyl diphosphate → PPi + H+ + ditrans,pentacis-Octaprenyl diphosphate  (cytosol)
   Genes: NC_012781_1_1549

8. ditrans,pentacis-octaprenyl-diphosphate:isopentenyl-diphosphate, EC 2.5.1.31
   Isopentenyldiphosphate + ditrans,pentacis-Octaprenyl diphosphate → PPi + H+ + ditrans,hexacis-Nonaprenyl diphosphate  (cytosol)
   Genes: NC_012781_1_1549

9. ditrans,hexacis-nonaprenyl-diphosphate:isopentenyl-diphosphate, EC 2.5.1.31
   Isopentenyldiphosphate + ditrans,hexacis-Nonaprenyl diphosphate → PPi + 3 H+ + all trans Decaprenyl diphosphate  (cytosol)
   Genes: NC_012781_1_1549

10. Di-trans-poly-cis-decaprenylcistransferase, EC 2.5.1.31
   Isopentenyldiphosphate + all trans Decaprenyl diphosphate → PPi + H+ + Bactoprenyl diphosphate  (cytosol)
   Genes: NC_012781_1_1549

Genes: NC_012781_1_1628, NC_012781_1_1549